Vitamin B6 metabolism in Homo sapiens
Subsystem of ecModel_batch (SysBioChalmers/EnzymeConstrained_humanModels), a genome-scale metabolic model of Homo sapiens. It holds 20 reactions and 7 genes.

1. (arm) (arm_HMR_4064)
   H2O + pyridoxal-phosphate => pmet_HMR_4064  (cytosol)
   Genes: SH3BP1 or PHOSPHO2 or ENSG00000213160 or PDXP

2. (No1) (HMR_4064No1)
   pmet_HMR_4064 [cytosol] + 0.00018275 prot_Q9Y3L3 [extracellular] => Pi [cytosol] + pyridoxal [cytosol]
   Genes: SH3BP1

3. (No1) (HMR_4065No1)
   ATP [cytosol] + pyridoxal [cytosol] + 4.5687e-05 prot_O00764 [extracellular] => ADP [cytosol] + H+ [cytosol] + pyridoxal-phosphate [cytosol]
   Genes: PDXK

4. (No1) (HMR_4071No1)
   H2O2 [cytosol] + pyridoxal [cytosol] + 0.0013889 prot_Q9NVS9 [extracellular] => O2 [cytosol] + pyridoxine [cytosol]
   Genes: PNPO

5. (No1) (HMR_4066No1)
   ATP [cytosol] + pyridoxine [cytosol] + 4.5687e-05 prot_O00764 [extracellular] => ADP [cytosol] + H+ [cytosol] + pyridoxine-phosphate [cytosol]
   Genes: PDXK

6. (No1) (HMR_4067No1)
   O2 [cytosol] + pyridoxine-phosphate [cytosol] + 0.0013889 prot_Q9NVS9 [extracellular] => H2O2 [cytosol] + pyridoxal-phosphate [cytosol]
   Genes: PNPO

7. (arm) (arm_HMR_8725)
   H2O + pyridoxine-phosphate => pmet_HMR_8725  (cytosol)
   Genes: PHOSPHO2 or PDXP

8. (No1) (HMR_8725No1)
   0.00018275 prot_Q8TCD6 [extracellular] + pmet_HMR_8725 [cytosol] => Pi [cytosol] + pyridoxine [cytosol]
   Genes: PHOSPHO2

9. (reversible) (No1) (HMR_4071_REVNo1)
   O2 [cytosol] + pyridoxine [cytosol] + 0.0013889 prot_Q9NVS9 [extracellular] => H2O2 [cytosol] + pyridoxal [cytosol]
   Genes: PNPO

10. (No1) (HMR_8102No1)
   H2O [cytosol] + O2 [cytosol] + pyridoxal [cytosol] + 9.2593e-06 prot_Q06278 [extracellular] => 4-pyridoxate [cytosol] + H2O2 [cytosol]
   Genes: AOX1

11. (No2) (HMR_8725No2)
   0.00018275 prot_Q96GD0 [extracellular] + pmet_HMR_8725 [cytosol] => Pi [cytosol] + pyridoxine [cytosol]
   Genes: PDXP

12. (No2) (HMR_4064No2)
   pmet_HMR_4064 [cytosol] + 0.00018275 prot_Q8TCD6 [extracellular] => Pi [cytosol] + pyridoxal [cytosol]
   Genes: PHOSPHO2

13. (No3) (HMR_4064No3)
   pmet_HMR_4064 [cytosol] + 0.00018275 prot_Q8NBE8 [extracellular] => Pi [cytosol] + pyridoxal [cytosol]
   Genes: ENSG00000213160

14. (No4) (HMR_4064No4)
   pmet_HMR_4064 [cytosol] + 0.00018275 prot_Q96GD0 [extracellular] => Pi [cytosol] + pyridoxal [cytosol]
   Genes: PDXP

15. (No1) (HMR_4068No1)
   ATP [cytosol] + pyridoxamine [cytosol] + 0.0001462 prot_O00764 [extracellular] => ADP [cytosol] + H+ [cytosol] + pyridoxamine-phosphate [cytosol]
   Genes: PDXK

16. (No1) (HMR_4069No1)
   H2O [cytosol] + O2 [cytosol] + pyridoxamine-phosphate [cytosol] + 0.0013889 prot_Q9NVS9 [extracellular] => H+ [cytosol] + H2O2 [cytosol] + NH3 [cytosol] + pyridoxal-phosphate [cytosol]
   Genes: PNPO

17. (arm) (arm_HMR_8724)
   H2O + pyridoxamine-phosphate => pmet_HMR_8724  (cytosol)
   Genes: PHOSPHO2 or PDXP

18. (No1) (HMR_8724No1)
   0.00018275 prot_Q8TCD6 [extracellular] + pmet_HMR_8724 [cytosol] => Pi [cytosol] + pyridoxamine [cytosol]
   Genes: PHOSPHO2

19. (No1) (HMR_4070No1)
   H2O [cytosol] + O2 [cytosol] + pyridoxamine [cytosol] + 0.0013889 prot_Q9NVS9 [extracellular] => H+ [cytosol] + H2O2 [cytosol] + NH3 [cytosol] + pyridoxal [cytosol]
   Genes: PNPO

20. (No2) (HMR_8724No2)
   0.00018275 prot_Q96GD0 [extracellular] + pmet_HMR_8724 [cytosol] => Pi [cytosol] + pyridoxamine [cytosol]
   Genes: PDXP

Genes: SH3BP1, PHOSPHO2, ENSG00000213160, PDXP, PDXK, PNPO, AOX1